Tryptophan metabolism in Cutibacterium acnes
Subsystem of 1747.94 (emmamglass/Bacterial_Pathogens_GENRE_Database), a genome-scale metabolic model of Cutibacterium acnes. It holds 13 reactions and 10 genes.
The model file names no subsystems; reactions are grouped by the subsystem or pathway that their identifiers have in BiGG, VMH, KEGG or MetaCyc, so a group may be only a fragment of its pathway.
Identifiers like cacn:RN83_10570 are KEGG genes, often of other species, which seem to stand in for this genome's matching genes.

- Indole-3-acetamide + H2O → Indoleacetate + NH3 in the cytosol. Indole Acetamide Hydrolase (EC 3.5.1.4), encoded by cacn:RN83_10570 or bsed:DN745_04490 or vei:Veis_0353 or lagg:B0E33_10030.
- Indoleacetaldehyde + H2O + NAD ⇌ NADH + 2 H+ + Indoleacetate in the cytosol. Indole-3-acetaldehyde:NAD+ oxidoreductase (EC 1.2.1.3), encoded by sld:T261_0279.
- 2 3-Hydroxyanthranilate + 4 O2 → 2 O2- + Cinnavalininate + 2 H2O2 + 2 H+ in the cytosol. Hydorogen-peroxide:hydrogen-peroxide oxidoreductase (EC 1.11.1.21, 1.11.1.6), encoded by pad:TIIST44_05125.
- L-Tryptophan + H2O ⇌ indol + NH3 + Pyruvate in the cytosol. L-Tryptophan Indole-Lyase (Deaminating; Pyruvate-Forming) (EC 4.1.99.1), encoded by pad:TIIST44_09280.
- Tryptamine + H2O + O2 → NH3 + H2O2 + Indoleacetaldehyde in the cytosol. Tryptamine:Oxygen Oxidoreductase(Deaminating) (EC 1.4.3.22, 1.4.3.4, 1.4.3.6), encoded by pad:TIIST44_05945.
- Serotonin + H2O + O2 → NH3 + H2O2 + 5-Hydroxyindoleacetaldehyde in the cytosol. Serotonin Oxidase (EC 1.4.3.4), encoded by pad:TIIST44_05945.
- 5-Hydroxyindoleacetaldehyde + H2O + NAD ⇌ 5-Hydroxyindoleacetate + NADH + 2 H+ in the cytosol. 5-Hydroxyindoleacetaldehyde:NAD+ oxidoreductase (EC 1.2.1.3), encoded by sld:T261_0279.
- 3-Hydroxykynurenamine + O2 → Quinoline-4,8-diol + NH3 + H2O2 in the cytosol. 3-Hydroxykynurenamine:Oxygen Oxidoreductase(Deaminating)(Flavin-Containing) (EC 1.4.3.4), encoded by pad:TIIST44_05945.
- 5-Hydroxykynurenamine + O2 → Quinoline-4,6-diol + NH3 + H2O2 in the cytosol. 5-Hydroxykynurenamine:Oxygen Oxidoreductase(Deaminating)(Flavin-Containing) (EC 1.4.3.4), encoded by pad:TIIST44_05945.
- N-Formylkynurenine + H2O ⇌ L-Kynurenine + Formate + H+ in the cytosol. Arylformamidase (EC 3.5.1.9), encoded by vpe:Varpa_1674.
- 5-Hydroxy-N-formylkynurenine + H2O ⇌ 5-Hydroxykynurenine + Formate + H+ in the cytosol. Aryl-formylamine amidohydrolase (EC 3.5.1.9), encoded by vpe:Varpa_1674.
- Formylanthranilate + H2O ⇌ Formate + H+ + Anthranilate in the cytosol. N-Formylanthranilate amidohydrolase (EC 3.5.1.9), encoded by vpe:Varpa_1674.
- NAD + CoA + 2-Oxoadipate ⇌ NADH + CO2 + Glutaryl-CoA in the cytosol. 2-Oxoadipate Dehydrogenase Complex (EC 1.2.4.2, 1.8.1.4, 2.3.1.61), encoded by pac:PPA1261.